Glycerolipid metabolism in Intestinimonas butyriciproducens (metagenomic species pangenome msp_0364)
Subsystem of Gut microbiome atlas model msp_0364, a genome-scale metabolic model of Intestinimonas butyriciproducens (metagenomic species pangenome msp_0364). It holds 14 reactions.
The model file names no subsystems; reactions are grouped by the subsystem or pathway that their identifiers have in BiGG, VMH, KEGG or MetaCyc, so a group may be only a fragment of its pathway.

1. ATP:glycerone phosphotransferase (rxn00744), EC 2.7.1.29
   ATP + Glycerone => ADP + Glycerone-phosphate  (cytosol)

2. Glycerol:NAD+ oxidoreductase (rxn00762), EC 1.1.1.6
   NADH + H+ + Glycerone => NAD + Glycerol  (cytosol)

3. ATP:glycerol 3-phosphotransferase (rxn00615), EC 2.7.1.30
   ATP + Glycerol => ADP + Glycerol-3-phosphate  (cytosol)

4. acyl-CoA:sn-glycerol-3-phosphate 1-O-acyltransferase (rxn05901), EC 2.3.1.15
   Glycerol-3-phosphate + Acyl-CoA => CoA + 1-Acyl-sn-glycerol 3-phosphate  (cytosol)

5. 1-acylglycerol-3-phosphate O-acyltransferase (rxn06140), EC 2.3.1.51
   1-Acyl-sn-glycerol 3-phosphate + Acyl-CoA => CoA + 1,2-diacyl-sn-glycerol 3-phosphate  (cytosol)

6. Glycerol:NAD+ oxidoreductase (rxn00763), EC 1.1.1.1, 1.1.1.2, 1.1.1.21, 1.1.1.72
   NADH + H+ + D-Glyceraldehyde => NAD + Glycerol  (cytosol)

7. Glycerol:NADP+ oxidoreductase (rxn00765), EC 1.1.1.1, 1.1.1.2, 1.1.1.21, 1.1.1.72
   NADPH + H+ + D-Glyceraldehyde => NADP + Glycerol  (cytosol)

8. D-Glyceraldehyde:NAD+ oxidoreductase (rxn01286), EC 1.2.1.3
   H2O + NAD + D-Glyceraldehyde => NADH + 2 H+ + Glycerate  (cytosol)

9. Glycerol-ester acylhydrolase (rxn00983), EC 3.1.1.23, 3.1.1.79
   H2O + Glyceride => Carboxylic acid + H+ + Glycerol  (cytosol)

10. ATP:1,2-diacylglycerol 3-phosphotransferase (rxn06139), EC 2.7.1.107
   ATP + 1,2-Diacyl-sn-glycerol => ADP + 1,2-diacyl-sn-glycerol 3-phosphate  (cytosol)

11. 1,2-Diacyl-sn-glycerol acylhydrolase (rxn06217), EC 3.1.1.3, 3.1.1.79
   H2O + 1,2-Diacyl-sn-glycerol => Carboxylic acid + H+ + Glyceride  (cytosol)

12. UDPglucose:1,2-diacylglycerol 3-D-glucosyltransferase (rxn06219), EC 2.4.1.157
   UDP-glucose + 1,2-Diacyl-sn-glycerol <=> UDP + Glcbeta1->3acyl2Gro  (cytosol)

13. Diglucosyl diacylglycerol synthase (rxn06671), EC 2.4.1.-
   UDP-glucose + Glcbeta1->3acyl2Gro <=> UDP + Diglucosyl-diacylglycerol  (cytosol)

14. Phosphatidylglycerol:membrane-derived-oligosaccharide-D-glucose (rxn06850), EC 2.7.8.20
   Phosphatidylglycerol + Diglucosyl-diacylglycerol <=> 1,2-Diacyl-sn-glycerol + Glycerophosphoglycoglycerolipid  (cytosol)